Model Exported from COBRA Toolbox (MauxFear/MAFBA): Murein Biosynthesis
Organism: Escherichia coli str. K-12 substr. MG1655
15 reactions and 19 genes.

1. Murein polymerizing transglycosylase (MPTG), EC 2.4.1.129
   2 Undecaprenyl-diphospho-N-acetylmuramoyl-(N-acetylglucosamine)-L-ala-D-glu-meso-2,6-diaminopimeloyl-D-ala-D-ala [cytosol] -> 2 H+ [cytosol] + Two linked disacharide pentapeptide murein units (uncrosslinked, middle of chain) [periplasm] + 2 Undecaprenyl diphosphate [cytosol] + 0.00153275 P [unknownCompartment4] + 0.00153275 M [unknownCompartment4]
   Genes: (murJ [b1069] and ftsW [b0089] and mtgA [b3208]) or (mrcA [b3396] and murJ [b1069] and ftsW [b0089]) or (pbpC [b2519] and murJ [b1069] and ftsW [b0089]) or (mrcB [b0149] and murJ [b1069] and ftsW [b0089])

2. Murein polymerizing transglycosylase 2 (three linked units) (MPTG2), EC 2.4.1.129
   Two linked disacharide pentapeptide murein units (uncrosslinked, middle of chain) [periplasm] + Undecaprenyl-diphospho-N-acetylmuramoyl-(N-acetylglucosamine)-L-ala-D-glu-meso-2,6-diaminopimeloyl-D-ala-D-ala [cytosol] -> H+ [cytosol] + Undecaprenyl diphosphate [cytosol] + Three linked disacharide pentapeptide murein units (uncrosslinked, middle of chain) [periplasm] + 0.00153275 P [unknownCompartment4] + 0.00153275 M [unknownCompartment4]
   Genes: (mrcB [b0149] and murJ [b1069] and ftsW [b0089]) or (murJ [b1069] and ftsW [b0089] and mtgA [b3208]) or (mrcA [b3396] and murJ [b1069] and ftsW [b0089]) or (pbpC [b2519] and murJ [b1069] and ftsW [b0089])

3. Murein crosslinking transpeptidase 1A:(A2pm->D-ala) (periplasm) (MCTP2App), EC 3.4.16.4
   Three linked disacharide pentapeptide murein units (uncrosslinked, middle of chain) [periplasm] -> Three disacharide linked murein units (pentapeptide crosslinked tetrapeptide (A2pm->D-ala) tetrapeptide corsslinked tetrapeptide (A2pm->D-ala)) (middle of chain) [periplasm] + 2 D-Alanine [periplasm] + 0.0705976 P [unknownCompartment4] + 0.0705976 M [unknownCompartment4]
   Genes: (mrdA [b0635] and ftsI [b0084] and mrcA [b3396]) or (mrdA [b0635] and ftsI [b0084] and mrcB [b0149])

4. Murein D,D-carboxypeptidase (murein5px4px4p) (periplasm) (MDDCP2pp), EC 3.4.16.4
   H2O [periplasm] + Three disacharide linked murein units (pentapeptide crosslinked tetrapeptide (A2pm->D-ala) tetrapeptide corsslinked tetrapeptide (A2pm->D-ala)) (middle of chain) [periplasm] -> D-Alanine [periplasm] + Three disacharide linked murein units (tetrapeptide crosslinked tetrapeptide (A2pm->D-ala) & tetrapeptide corsslinked tetrapeptide (A2pm->D-ala)) (middle of chain) [periplasm] + 0.0129371 P [unknownCompartment4]
   Genes: dacA [b0632] or dacB [b3182] or dacC [b0839] or dacD [b2010] or yfeW [b2430] or ampH [b0376]

5. Murein crosslinking transpeptidase 1A:(A2pm->D-ala) (periplasm) (MCTP1App), EC 3.4.16.4
   Two linked disacharide pentapeptide murein units (uncrosslinked, middle of chain) [periplasm] -> Two disacharide linked murein units, pentapeptide crosslinked tetrapeptide (A2pm->D-ala) (middle of chain) [periplasm] + D-Alanine [periplasm] + 0.0705976 P [unknownCompartment4] + 0.0705976 M [unknownCompartment4]
   Genes: (mrdA [b0635] and ftsI [b0084] and mrcA [b3396]) or (mrdA [b0635] and ftsI [b0084] and mrcB [b0149])

6. Murein D,D-carboxypeptidase (murein5px4p) (periplasm) (MDDCP1pp), EC 3.4.16.4
   H2O [periplasm] + Two disacharide linked murein units, pentapeptide crosslinked tetrapeptide (A2pm->D-ala) (middle of chain) [periplasm] -> Two disacharide linked murein units, tetrapeptide corsslinked tetrapeptide (A2pm->D-ala) (middle of chain) [periplasm] + D-Alanine [periplasm] + 0.0129371 P [unknownCompartment4]
   Genes: dacA [b0632] or dacB [b3182] or dacC [b0839] or dacD [b2010] or ampH [b0376] or yfeW [b2430]

7. Murein L,D-carboxypeptidase (murein5px4p) (periplasm) (MLDCP1App), EC 2.-.-.-
   H2O [periplasm] + Two disacharide linked murein units, pentapeptide crosslinked tetrapeptide (A2pm->D-ala) (middle of chain) [periplasm] -> Two disacharide linked murein units, tripeptide crosslinked tetrapeptide (A2pm->D-ala) (middle of chain) [periplasm] + D-Alanyl-D-alanine [periplasm] + 0.000136649 P [unknownCompartment4]
   Genes: ldtD [b0925] or ldtA [b1990] or ldtC [b1113] or ldtE [b1678] or ldtB [b0819]

8. Murein crosslinking transpeptidase 1B:(A2pm->A2pm) (periplasm) (MCTP1Bpp), EC 2.-.-.-
   Two linked disacharide pentapeptide murein units (uncrosslinked, middle of chain) [periplasm] -> D-Alanyl-D-alanine [periplasm] + Two disacharide linked murein units, pentapeptide corsslinked tripeptide (A2pm->A2pm) (middle of chain) [periplasm] + 0.000197882 P [unknownCompartment4]
   Genes: ldtE [b1678] or ldtD [b0925]

9. Murein L,D-carboxypeptidase (murein5px3p) (periplasm) (MLDCP3App), EC 2.-.-.-
   H2O [periplasm] + Two disacharide linked murein units, pentapeptide corsslinked tripeptide (A2pm->A2pm) (middle of chain) [periplasm] -> D-Alanyl-D-alanine [periplasm] + Two disacharide linked murein units, tripeptide crosslinked tripeptide (A2pm->A2pm) (middle of chain) [periplasm] + 0.000136649 P [unknownCompartment4]
   Genes: ldtD [b0925] or ldtA [b1990] or ldtC [b1113] or ldtE [b1678] or ldtB [b0819]

10. Murein D,D-carboxypeptidase (murein5p5p) (periplasm) (MDDCP3pp), EC 3.4.16.4
   Two linked disacharide pentapeptide murein units (uncrosslinked, middle of chain) [periplasm] + H2O [periplasm] -> Two linked disacharide pentapeptide and tetrapeptide murein units (uncrosslinked, middle of chain) [periplasm] + D-Alanine [periplasm] + 0.0129371 P [unknownCompartment4]
   Genes: dacA [b0632] or dacB [b3182] or dacC [b0839] or dacD [b2010] or yfeW [b2430] or ampH [b0376]

11. Murein D,D-carboxypeptidase (murein5p4p) (periplasm) (MDDCP4pp), EC 3.4.16.4
   H2O [periplasm] + Two linked disacharide pentapeptide and tetrapeptide murein units (uncrosslinked, middle of chain) [periplasm] -> Two linked disacharide tetrapeptide murein units (uncrosslinked, middle of chain) [periplasm] + D-Alanine [periplasm] + 0.0129371 P [unknownCompartment4]
   Genes: dacA [b0632] or dacB [b3182] or dacC [b0839] or dacD [b2010] or yfeW [b2430] or ampH [b0376]

12. Murein L,D-carboxypeptidase (murein4p4p) (periplasm) (MLDCP1Bpp), EC 2.-.-.-
   H2O [periplasm] + Two linked disacharide tetrapeptide murein units (uncrosslinked, middle of chain) [periplasm] -> D-Alanine [periplasm] + Two linked disacharide tetrapeptide and tripeptide murein units (uncrosslinked, middle of chain) [periplasm] + 0.000136649 P [unknownCompartment4]
   Genes: ldtD [b0925] or ldtA [b1990] or ldtC [b1113] or ldtE [b1678] or ldtB [b0819]

13. Murein L,D-carboxypeptidase (murein4p3p) (periplasm) (MLDCP2Bpp), EC 2.-.-.-
   H2O [periplasm] + Two linked disacharide tetrapeptide and tripeptide murein units (uncrosslinked, middle of chain) [periplasm] -> Two linked disacharide tripeptide murein units (uncrosslinked, middle of chain) [periplasm] + D-Alanine [periplasm] + 0.000136649 P [unknownCompartment4]
   Genes: ldtC [b1113] or ldtB [b0819] or ldtA [b1990] or ldtE [b1678] or ldtD [b0925]

14. Murein L,D-carboxypeptidase (murein5p5p) (periplasm) (MLDCP2App), EC 2.-.-.-
   Two linked disacharide pentapeptide murein units (uncrosslinked, middle of chain) [periplasm] + H2O [periplasm] -> D-Alanyl-D-alanine [periplasm] + Two linked disacharide pentapeptide and tripeptide murein units (uncrosslinked, middle of chain) [periplasm] + 0.000136649 P [unknownCompartment4]
   Genes: ldtC [b1113] or ldtE [b1678] or ldtB [b0819] or ldtD [b0925] or ldtA [b1990]

15. Murein D,D-carboxypeptidase (murein5p3p) (periplasm) (MDDCP5pp), EC 3.4.16.4
   H2O [periplasm] + Two linked disacharide pentapeptide and tripeptide murein units (uncrosslinked, middle of chain) [periplasm] -> D-Alanine [periplasm] + Two linked disacharide tetrapeptide and tripeptide murein units (uncrosslinked, middle of chain) [periplasm] + 0.0129371 P [unknownCompartment4]
   Genes: dacA [b0632] or dacB [b3182] or dacC [b0839] or dacD [b2010] or yfeW [b2430] or ampH [b0376]

Genes: dacA, dacB, dacC, dacD, ampH, yfeW, murJ, ftsW, mtgA, mrcA, pbpC, mrcB, mrdA, ftsI, ldtE, ldtD, ldtA, ldtC, ldtB